156 (SBRG/bigg_models): Citric Acid Cycle
Organism: an organism or community that the file does not name
14 reactions and 21 genes.

1. Fumarate reductase (FRD3), EC 1.3.99.1
   Fumarate + 2-Demethylmenaquinol 8 → Succinate + 2-Demethylmenaquinone 8  (cytosol)
   Genes: LF82_0735 and LF82_0734 and LF82_0733 and LF82_0732

2. Succinyl-CoA synthetase (ADP-forming) (SUCOAS), EC 6.2.1.5
   Succinate + ATP + CoA ⇌ ADP + Succinyl-CoA + Phosphate  (cytosol)
   Genes: LF82_2197 and LF82_2198

3. Fumarase (FUM), EC 4.2.1.2
   Fumarate + H2O ⇌ L-Malate  (cytosol)
   Genes: LF82_0776 or LF82_0776 or LF82_0778

4. Malate dehydrogenase (MDH), EC 1.1.1.299, 1.1.1.37
   NAD+ + L-Malate ⇌ H+ + Oxaloacetate + NADH  (cytosol)
   Genes: LF82_1284

5. Citrate synthase (CS), EC 2.3.3.1, 2.3.3.16, 2.3.3.3
   Oxaloacetate + H2O + Acetyl-CoA → H+ + CoA + Citrate  (cytosol)
   Genes: LF82_0875

6. Aconitase (half-reaction A, Citrate hydro-lyase) (ACONTa), EC 4.2.1.3
   Citrate ⇌ cis-Aconitate + H2O  (cytosol)
   Genes: LF82_0019 or LF82_0018

7. Aconitase (half-reaction B, Isocitrate hydro-lyase) (ACONTb), EC 4.2.1.3
   cis-Aconitate + H2O ⇌ Isocitrate  (cytosol)
   Genes: LF82_0019 or LF82_0018

8. Isocitrate dehydrogenase (NADP) (ICDHyr), EC 1.1.1.42
   Isocitrate + NADP+ ⇌ NADPH + 2-Oxoglutarate + CO2  (cytosol)
   Genes: LF82_1086

9. 2-Oxogluterate dehydrogenase (AKGDH), EC 1.2.1.52, 1.2.4.2, 1.8.1.4
   2-Oxoglutarate + CoA + NAD+ → NADH + CO2 + Succinyl-CoA  (cytosol)
   Genes: LF82_1218 and LF82_2195 and LF82_2196

10. Citrate lyase (CITL), EC 4.1.3.6
   Citrate → Oxaloacetate + Acetate  (cytosol)
   Genes: (LF82_0310 and LF82_0309 and LF82_0308) and LF82_0313

11. Malate oxidase (MOX), EC 1.1.5.4
   L-Malate + O2 ⇌ Hydrogen peroxide + Oxaloacetate  (cytosol)

12. Malate dehydrogenase (ubiquinone 8 as acceptor) (MDH2)
   Ubiquinone-8 + L-Malate → Ubiquinol-8 + Oxaloacetate  (cytosol)
   Genes: LF82_1386

13. Malate dehydrogenase (menaquinone 8 as acceptor) (MDH3)
   Menaquinone 8 + L-Malate → Menaquinol 8 + Oxaloacetate  (cytosol)
   Genes: LF82_1386

14. Fumarate reductase (FRD2)
   Fumarate + Menaquinol 8 → Menaquinone 8 + Succinate  (cytosol)
   Genes: LF82_0735 and LF82_0734 and LF82_0733 and LF82_0732

Genes: LF82_0019, LF82_0018, LF82_1218, LF82_2195, LF82_2196, LF82_0310, LF82_0309, LF82_0308, LF82_0313, LF82_0875, LF82_0735, LF82_0734, LF82_0733, LF82_0732, LF82_0776, LF82_0778, LF82_1086, LF82_1284, LF82_1386, LF82_2197, LF82_2198